Amino Acid Metabolism in an organism or community that the file does not name
Subsystem of bin_15_metaspades (gzampieri/coco_paper), a genome-scale metabolic model of an organism or community that the file does not name. It holds 5 reactions and 4 genes.
The model file names no subsystems; reactions are grouped by the subsystem or pathway that their identifiers have in BiGG, VMH, KEGG or MetaCyc, so a group may be only a fragment of its pathway.

reaction | equation | compartment | EC | gene rule | PMID
L-alanine dehydrogenase | L-Alanine + H2O + Nicotinamide adenine dinucleotide -> H+ + Nicotinamide adenine dinucleotide - reduced + Ammonium + Pyruvate | cytosol | 1.4.1.1 | bin_15_metaspades__1_289 | -
Carboxyspermidine dehydrogenase | L-Aspartate 4-semialdehyde + H+ + Nicotinamide adenine dinucleotide phosphate - reduced + Putrescine -> H2O + Nicotinamide adenine dinucleotide phosphate + Carboxyspermidine | cytosol | 1.5.1.43 | bin_15_metaspades__6_16 | -
Carboxynorspermidine decarboxylase | H+ + Carboxyspermidine -> CO2 + Spermidine | cytosol | 4.1.1.96 | bin_15_metaspades__6_17 | -
Ornithine transacetylase | N2-Acetyl-L-ornithine + L-Glutamate <-> N-Acetyl-L-glutamate + Ornithine | cytosol | 2.3.1.35 | bin_15_metaspades__2_123 | -
Phenylacetate-CoA ligase (indoleacetate) | ATP + Coenzyme A + Indole 3 acetate -> AMP + Diphosphate + S-2-(indol-3-yl)acetyl-CoA | cytosol | - | - | -